Ubiquinone synthesis in Homo sapiens
Subsystem of blankName (saracardoso/Metabolic_Models), a genome-scale metabolic model of Homo sapiens. It holds 10 reactions and 3 genes.

- 4-hydroxyphenylpyruvate + H+ + NADH -> NAD+ + 4-hydroxyphenyllactate in the mitochondria. 3- (4-Hydroxyphenyl-)Lactate Formation, no gene assigned. PMID 11583838, 12232327.
- 4-hydroxyphenyllactate -> H2O + 4-coumarate in the mitochondria. 4-Hydroxycinnamate Formation, no gene assigned. PMID 11583838, 12232327.
- ATP + CoA + 4-coumarate -> AMP + PPi + 4-coumaroyl-CoA in the mitochondria. P-Coumaroyl Coenzyme A Formation (EC 6.2.1.12), no gene assigned. PMID 11583838, 12232327.
- CoA + H2O + NAD+ + 4-coumaroyl-CoA -> acetyl-CoA + H+ + NADH + 4-hydroxybenzoyl-CoA in the mitochondria. 4-Hydroxybenzoyl Coenzyme A Formation, no gene assigned. PMID 11583838, 12232327.
- H2O + 4-hydroxybenzoyl-CoA -> 4-hydroxybenzoate + CoA + H+ in the mitochondria. 4-Hydroxybenzoate Formation, no gene assigned. PMID 11583838, 12232327.
- 3-decaprenyl-4-hydroxybenzoate + H+ + NADH + O2 -> 3,4-dihydroxy-5-all-trans-decaprenylbenzoate + H2O + NAD+ in the mitochondria. Hydroxylation of 3-Decaprenyl-4-Hydroxybenzoate (NADH), no gene assigned. PMID 11051212. Closed in the default model.
- 2-methoxy-6-(all-trans-decaprenyl)phenol + O2 -> H2O + 2-Decaprenyl-6-Methoxy-1,4-Benzoquinone in the mitochondria. Ubiquinone Biosynthesis Monooxgenase Coq6, encoded by COQ6. PMID 11051212, 1965190, 7380842.
- SAM + 2-Decaprenyl-6-Methoxy-1,4-Benzoquinone -> H+ + SAH + 2-Decaprenyl-6-Methoxy-3-Methyl-1,4-Benzoquinone in the mitochondria. Ubiquinone Biosynthesis Methyltransferase Coq5, no gene assigned. PMID 10777520, 1965190, 7380842.
- H+ + NADPH + O2 + 2-Decaprenyl-6-Methoxy-3-Methyl-1,4-Benzoquinone -> H2O + NADP+ + 2-Decaprenyl-5-Hydroxy-6-Methoxy-3-Methyl-1,4-Benzoquinone in the mitochondria. Ubiquinone Biosynthesis Coq7 (EC 3.1.1.1), encoded by COQ7. PMID 11051212, 1965190, 7380842.
- SAM + 2-Decaprenyl-5-Hydroxy-6-Methoxy-3-Methyl-1,4-Benzoquinone -> H+ + SAH + ubiquinone in the mitochondria. Methyltransferase Coq3, encoded by COQ3. PMID 10777520, 11051212, 1965190, 7380842.